Taurine and hypotaurine metabolism in Staphylococcus aureus subsp. aureus 71193
Subsystem of Path2Models BMID000000142609, a genome-scale metabolic model of Staphylococcus aureus subsp. aureus 71193. It holds 5 reactions and 8 genes.
The model assigns no subsystems; reactions are grouped by the KEGG pathway of their KEGG reaction, so a group may be only a fragment of its pathway. Arrows are two-way because the pipeline did not curate directions.

1. L-Alanine:NAD+ oxidoreductase (deaminating) (MNXR621_i), EC 1.4.1.1
   H2O + L-alanine zwitterion + NAD(+) <-> H(+) + NADH(2-) + NH4(+) + pyruvate  (intracellular)
   Genes: ST398NM01_1438 or ST398NM01_1762

2. L-glutamate:NAD+ oxidoreductase (deaminating) (MNXR32818_i), EC 1.4.1.2, 1.4.1.3, 1.4.1.4
   H2O + NAD(+) + L-glutamate <-> H(+) + NADH(2-) + NH4(+) + 2-oxoglutarate  (intracellular)
   Genes: ST398NM01_0941 or ST398NM01_0537 or ST398NM01_0538

3. acetyl-CoA:phosphate acetyltransferase (MNXR4502_i), EC 2.3.1.8
   CoA + acetyl phosphate(2-) <-> acetyl-CoA(4-) + phosphate  (intracellular)
   Genes: ST398NM01_0662

4. (5-L-glutamyl)-peptide:taurine 5-glutamyltransferase (MNXR59275_i), EC 2.3.2.2
   taurine + (5-L-Glutamyl)-peptide <-> a peptide + 5-Glutamyl-taurine  (intracellular)
   Genes: ST398NM01_0219

5. ATP:acetate phosphotransferase (MNXR390_i), EC 2.7.2.1, 2.7.2.15
   acetyl phosphate(2-) + ADP <-> acetate + ATP  (intracellular)
   Genes: ST398NM01_1764